A KEGG organism pathway
Organism: Methylobacterium sp. 4-46 (Prokaryotes > Bacteria > Alphaproteobacteria > Methylobacterium) (part 5 of 9)
Derived from the reference map by orthology, which does not show that the pathway is active here.

[Reaction sequence 74]
9) 3-Demethylubiquinol <=> Ubiquinol. S-Adenosyl-L-methionine + 3-Demethylubiquinol <=> S-Adenosyl-L-homocysteine + Ubiquinol (R12657, EC 2.1.1.64). Catalysed by 2-polyprenyl-6-hydroxyphenyl methylase / 3-demethylubiquinone-9 3-methyltransferase: M446_4744.

[Reaction sequence 75]
1) UDP <=> dUDP. Reaction R02018 (M446_0295), as in step 7 of reaction sequence 70.
2) dUDP <=> dUTP. Reaction R02331 (M446_4361), as in step 8 of reaction sequence 70.
3) dUTP <=> dUMP. dUTP + H2O <=> dUMP + Diphosphate (R02100, EC 3.6.1.23). Catalysed by dUTP diphosphatase: M446_5036.
4) dUMP <=> dTMP. dUMP + 5,10-Methylenetetrahydrofolate <=> Dihydrofolate + dTMP (R02101, EC 2.1.1.45). Catalysed by thymidylate synthase: M446_1091.
5) dTMP <=> dTDP. ATP + dTMP <=> ADP + dTDP (R02094, EC 2.7.4.9). Catalysed by dTMP kinase: M446_6278.
6) dTDP <=> dTTP. ATP + dTDP <=> ADP + dTTP (R02093, EC 2.7.4.6). Catalysed by nucleoside-diphosphate kinase: M446_4361.

[Reaction sequence 76 (genes listed for only part of it)]
1) Sulfur-carrier protein <=> Adenylyl-[sulfur-carrier protein]. Reaction R07459. No gene is listed for this step.
2) Adenylyl-[sulfur-carrier protein] <=> Thiocarboxy-[sulfur-carrier protein]. Reaction R07461. No gene is listed for this step.
3) New starting compound: Glycine <=> Iminoglycine. Glycine + Oxygen <=> Iminoglycine + Hydrogen peroxide (R07463, EC 1.4.3.19). Catalysed by glycine oxidase: M446_6771.
4) 1-Deoxy-D-xylulose 5-phosphate + Iminoglycine + Thiocarboxy-[sulfur-carrier protein] <=> 2-[(2R,5Z)-2-Carboxy-4-methylthiazol-5(2H)-ylidene]ethyl phosphate. 1-Deoxy-D-xylulose 5-phosphate + Iminoglycine + Thiocarboxy-[sulfur-carrier protein] <=> 2-[(2R,5Z)-2-Carboxy-4-methylthiazol-5(2H)-ylidene]ethyl phosphate + Sulfur-carrier protein + 2 H2O (R10247, EC 2.8.1.10). Catalysed by thiazole synthase: M446_6769.
5) 2-[(2R,5Z)-2-Carboxy-4-methylthiazol-5(2H)-ylidene]ethyl phosphate <=> 2-(2-Carboxy-4-methylthiazol-5-yl)ethyl phosphate. Reaction R09977. No gene is listed for this step.
6) New starting compound: Aminoimidazole ribotide <=> 4-Amino-2-methyl-5-(phosphooxymethyl)pyrimidine. Aminoimidazole ribotide + S-Adenosyl-L-methionine <=> 4-Amino-2-methyl-5-(phosphooxymethyl)pyrimidine + 5'-Deoxyadenosine + L-Methionine + Formate + CO (R03472, EC 4.1.99.17). Catalysed by phosphomethylpyrimidine synthase: M446_3206.
7) 4-Amino-2-methyl-5-(phosphooxymethyl)pyrimidine <=> 4-Amino-5-hydroxymethyl-2-methylpyrimidine diphosphate. ATP + 4-Amino-2-methyl-5-(phosphooxymethyl)pyrimidine <=> ADP + 4-Amino-5-hydroxymethyl-2-methylpyrimidine diphosphate (R04509, EC 2.7.4.7). Catalysed by hydroxymethylpyrimidine/phosphomethylpyrimidine kinase: M446_4939.
8) 4-Amino-5-hydroxymethyl-2-methylpyrimidine diphosphate + 2-(2-Carboxy-4-methylthiazol-5-yl)ethyl phosphate <=> Thiamin monophosphate. 4-Amino-5-hydroxymethyl-2-methylpyrimidine diphosphate + 2-(2-Carboxy-4-methylthiazol-5-yl)ethyl phosphate <=> Thiamin monophosphate + Diphosphate + CO2 (R10712, EC 2.5.1.3). Catalysed by thiamine-phosphate pyrophosphorylase: M446_4940, M446_6005, M446_6768.
9) Thiamin monophosphate <=> Thiamin diphosphate. ATP + Thiamin monophosphate <=> ADP + Thiamin diphosphate (R00617, EC 2.7.4.16). Catalysed by thiamine-monophosphate kinase: M446_6802.

[Reaction sequence 77 (genes listed for only part of it)]
1) L-Leucine <=> 4-Methyl-2-oxopentanoate. L-Leucine + 2-Oxoglutarate <=> 4-Methyl-2-oxopentanoate + L-Glutamate (R01090, EC 2.6.1.42). Catalysed by branched-chain amino acid aminotransferase: M446_5485, M446_6017.
2) 4-Methyl-2-oxopentanoate + Enzyme N6-(lipoyl)lysine => [Dihydrolipoyllysine-residue (2-methylpropanoyl)transferase] S-(3-methylbutanoyl)dihydrolipoyllysine. Reaction R07601 then R07602. No gene is listed for this step.
3) [Dihydrolipoyllysine-residue (2-methylpropanoyl)transferase] S-(3-methylbutanoyl)dihydrolipoyllysine <=> 3-Methylbutanoyl-CoA + Enzyme N6-(dihydrolipoyl)lysine. Reaction R04097. No gene is listed for this step.
4) Enzyme N6-(dihydrolipoyl)lysine <=> Enzyme N6-(lipoyl)lysine. Reaction R07618 (M446_1241, M446_2168, M446_5901, M446_6299), as in step 6 of reaction sequence 3.
5) From the product of step 3: 3-Methylbutanoyl-CoA <=> 3-Methylcrotonyl-CoA. 3-Methylbutanoyl-CoA + FAD <=> 3-Methylcrotonyl-CoA + FADH2 (R04095, EC 1.3.8.4, 1.3.8.7). Catalysed by acyl-CoA dehydrogenase: M446_3403, M446_3408, M446_4773, M446_5230; isovaleryl-CoA dehydrogenase: M446_2318.
6) 3-Methylcrotonyl-CoA <=> 3-Methylglutaconyl-CoA. ATP + 3-Methylcrotonyl-CoA + HCO3- <=> ADP + Orthophosphate + 3-Methylglutaconyl-CoA (R04138, EC 6.4.1.4). Catalysed by 3-methylcrotonyl-CoA carboxylase alpha subunit: M446_2316; 3-methylcrotonyl-CoA carboxylase beta subunit: M446_2317.
7) 3-Methylglutaconyl-CoA <=> (S)-3-Hydroxy-3-methylglutaryl-CoA. Reaction R02085. No gene is listed for this step.
8) (S)-3-Hydroxy-3-methylglutaryl-CoA <=> Acetoacetate. (S)-3-Hydroxy-3-methylglutaryl-CoA <=> Acetyl-CoA + Acetoacetate (R01360, EC 4.1.3.4). Catalysed by hydroxymethylglutaryl-CoA lyase: M446_1232, M446_1922, M446_5092.

[Reaction sequence 78 (genes listed for only part of it)]
1) D-Erythrose 4-phosphate <=> 4-Phospho-D-erythronate. Reaction R01825. No gene is listed for this step.
2) 4-Phospho-D-erythronate <=> 2-Oxo-3-hydroxy-4-phosphobutanoate. Reaction R04210. No gene is listed for this step.
3) 2-Oxo-3-hydroxy-4-phosphobutanoate <=> O-Phospho-4-hydroxy-L-threonine. O-Phospho-4-hydroxy-L-threonine + 2-Oxoglutarate <=> 2-Oxo-3-hydroxy-4-phosphobutanoate + L-Glutamate (R05085, EC 2.6.1.52). Catalysed by phosphoserine aminotransferase: M446_6395.
4) O-Phospho-4-hydroxy-L-threonine <=> 2-Amino-3-oxo-4-phosphonooxybutyrate. O-Phospho-4-hydroxy-L-threonine + NAD+ <=> 2-Amino-3-oxo-4-phosphonooxybutyrate + NADH + H+ (R05681, EC 1.1.1.262). Catalysed by 4-hydroxythreonine-4-phosphate dehydrogenase: M446_5101.
5) 2-Amino-3-oxo-4-phosphonooxybutyrate <=> 3-Amino-2-oxopropyl phosphate. 2-Amino-3-oxo-4-phosphonooxybutyrate <=> 3-Amino-2-oxopropyl phosphate + CO2 (R07406, EC 1.1.1.262). Catalysed by 4-hydroxythreonine-4-phosphate dehydrogenase: M446_5101.
6) 3-Amino-2-oxopropyl phosphate <=> Pyridoxine phosphate. 3-Amino-2-oxopropyl phosphate + 1-Deoxy-D-xylulose 5-phosphate <=> Pyridoxine phosphate + Orthophosphate + 2 H2O (R05838, EC 2.6.99.2). Catalysed by pyridoxine 5-phosphate synthase: M446_6617.
7) Pyridoxine phosphate <=> Pyridoxal phosphate. Pyridoxine phosphate + Oxygen <=> Hydrogen peroxide + Pyridoxal phosphate (R00278, EC 1.4.3.5). Catalysed by pyridoxamine 5'-phosphate oxidase: M446_2100, M446_5868.

[Reaction sequence 79 (genes listed for only part of it)]
1) Xanthine <=> Urate. Reaction R02103 (M446_0294, M446_2560, M446_2671, M446_0293, M446_2561, M446_2670, M446_1982, M446_0292, M446_2562, M446_2669), as in step 7 of reaction sequence 21.
2) Urate <=> 5-Hydroxyisourate. Urate + Oxygen + H2O <=> 5-Hydroxyisourate + Hydrogen peroxide (R02106, EC 1.7.3.3). Catalysed by urate oxidase: M446_5249.
3) 5-Hydroxyisourate <=> 5-Hydroxy-2-oxo-4-ureido-2,5-dihydro-1H-imidazole-5-carboxylate. 5-Hydroxyisourate + H2O <=> 5-Hydroxy-2-oxo-4-ureido-2,5-dihydro-1H-imidazole-5-carboxylate (R06601, EC 3.5.2.17). Catalysed by 5-hydroxyisourate hydrolase: M446_4040.
4) 5-Hydroxy-2-oxo-4-ureido-2,5-dihydro-1H-imidazole-5-carboxylate <=> (S)-Allantoin. 5-Hydroxy-2-oxo-4-ureido-2,5-dihydro-1H-imidazole-5-carboxylate <=> (S)-Allantoin + CO2 (R06604, EC 4.1.1.97). Catalysed by 2-oxo-4-hydroxy-4-carboxy-5-ureidoimidazoline decarboxylase: M446_5250.
5) (S)-Allantoin <=> Allantoate. (S)-Allantoin + H2O <=> Allantoate (R02425, EC 3.5.2.5). Catalysed by allantoinase: M446_5068.
6) Allantoate <=> Urea. Reaction R02422. No gene is listed for this step.

[Reaction sequence 80 (genes listed for only part of it)]
1) D-Glucose 1-phosphate <=> ADP-glucose. Reaction R00948. No gene is listed for this step.
2) ADP-glucose <=> Amylose. Reaction R02421 (M446_3078), as in step 4 of reaction sequence 41.
3) Amylose <=> Starch. Reaction R02110 (M446_1127, M446_6806), as in step 5 of reaction sequence 41.
4) Starch <=> Maltodextrin. Starch + n H2O <=> (n+1) Maltodextrin (R11261, EC 3.2.1.68). Catalysed by isoamylase: M446_3555, M446_4873, M446_6811.
5) Maltodextrin <=> 1-alpha-D-[(1->4)-alpha-D-Glucosyl](n-1)-alpha-D-glucopyranoside (R01824, EC 5.4.99.15). Catalysed by (1->4)-alpha-D-glucan 1-alpha-D-glucosylmutase: M446_6809.
6) 1-alpha-D-[(1->4)-alpha-D-Glucosyl](n-1)-alpha-D-glucopyranoside <=> alpha,alpha-Trehalose. 1-alpha-D-[(1->4)-alpha-D-Glucosyl](n-1)-alpha-D-glucopyranoside + H2O <=> alpha,alpha-Trehalose + Maltodextrin (R11256, EC 3.2.1.141). Catalysed by maltooligosyltrehalose trehalohydrolase: M446_6810.

[Reaction sequence 81 (genes listed for only part of it)]
1) Uracil <=> 5,6-Dihydrouracil. Reaction R00978 or R00977. No gene is listed for this step.
2) 5,6-Dihydrouracil <=> 3-Ureidopropionate. 5,6-Dihydrouracil + H2O <=> 3-Ureidopropionate (R02269, EC 3.5.2.2). Catalysed by dihydropyrimidinase: M446_2543.
3) 3-Ureidopropionate <=> beta-Alanine. 3-Ureidopropionate + H2O <=> beta-Alanine + CO2 + Ammonia (R00905, EC 3.5.1.6). Catalysed by beta-ureidopropionase / N-carbamoyl-L-amino-acid hydrolase: M446_1342, M446_2555, M446_3010, M446_5353.
4) New starting compound: Thymine <=> (R)-5,6-Dihydrothymine. Reaction R01415 or R11026. No gene is listed for this step.
5) (R)-5,6-Dihydrothymine <=> (R)-3-Ureidoisobutyrate. (R)-5,6-Dihydrothymine + H2O <=> (R)-3-Ureidoisobutyrate (R03055, EC 3.5.2.2). Catalysed by dihydropyrimidinase: M446_2543.
6) (R)-3-Ureidoisobutyrate <=> (R)-3-Amino-2-methylpropanoate. (R)-3-Ureidoisobutyrate + H2O <=> (R)-3-Amino-2-methylpropanoate + CO2 + Ammonia (R04666, EC 3.5.1.6). Catalysed by beta-ureidopropionase / N-carbamoyl-L-amino-acid hydrolase: M446_1342, M446_2555, M446_3010, M446_5353.

[Reaction sequence 82 (genes listed for only part of it)]
1) L-Valine <=> 3-Methyl-2-oxobutanoic acid. Reaction R01214 (M446_5485, M446_6017), as in step 5 of reaction sequence 6.
2) 3-Methyl-2-oxobutanoic acid <=> 2-Dehydropantoate. 5,10-Methylenetetrahydrofolate + 3-Methyl-2-oxobutanoic acid + H2O <=> Tetrahydrofolate + 2-Dehydropantoate (R01226, EC 2.1.2.11). Catalysed by 3-methyl-2-oxobutanoate hydroxymethyltransferase: M446_4582.
3) 2-Dehydropantoate <=> (R)-Pantoate. (R)-Pantoate + NADP+ <=> 2-Dehydropantoate + NADPH + H+ (R02472, EC 1.1.1.169). Catalysed by 2-dehydropantoate 2-reductase: M446_6167.
4) New starting compound: L-Aspartate <=> beta-Alanine. Reaction R00489. No gene is listed for this step.
5) (R)-Pantoate + beta-Alanine <=> Pantothenate. ATP + (R)-Pantoate + beta-Alanine <=> AMP + Diphosphate + Pantothenate (R02473, EC 6.3.2.1). Catalysed by pantoate--beta-alanine ligase: M446_1396.

[Reaction sequence 83 (genes listed for only part of it)]
1) D-Galactonate <=> 2-Dehydro-3-deoxy-D-galactonate. Reaction R03033. No gene is listed for this step.
2) 2-Dehydro-3-deoxy-D-galactonate <=> 2-Dehydro-3-deoxy-6-phospho-D-galactonate. ATP + 2-Dehydro-3-deoxy-D-galactonate <=> ADP + 2-Dehydro-3-deoxy-6-phospho-D-galactonate (R03387, EC 2.7.1.58). Catalysed by 2-dehydro-3-deoxygalactonokinase: M446_4620.
3) 2-Dehydro-3-deoxy-6-phospho-D-galactonate <=> D-Glyceraldehyde 3-phosphate. 2-Dehydro-3-deoxy-6-phospho-D-galactonate <=> Pyruvate + D-Glyceraldehyde 3-phosphate (R01064, EC 4.1.2.21). Catalysed by 2-dehydro-3-deoxyphosphogalactonate aldolase: M446_4621.
4) D-Glyceraldehyde 3-phosphate <=> 3-Phospho-D-glyceroyl phosphate. Reaction R01061 (M446_6001), as in step 5 of reaction sequence 13.
5) 3-Phospho-D-glyceroyl phosphate <=> 3-Phospho-D-glycerate. Reaction R01512 (M446_6003), as in step 4 of reaction sequence 13.

[Reaction sequence 84]
1) Nitrate <=> Nitrite. Reaction R00798 (M446_5684, M446_5683, M446_3749, M446_5681, M446_1019, M446_1018), as in step 1 of reaction sequence 36. Alternatively: Nitrate + Hydroquinone <=> Nitrite + Quinone + H2O (R09497, EC 1.7.5.1). Catalysed by nitrate reductase / nitrite oxidoreductase, alpha subunit: M446_5684; nitrate reductase / nitrite oxidoreductase, beta subunit: M446_5683; nitrate reductase gamma subunit: M446_5681. Alternatively: 2 Ferrocytochrome + Nitrate <=> 2 Ferricytochrome + Nitrite + H2O (R03071, EC 1.9.6.1). Catalysed by nitrate reductase (cytochrome): M446_1019.
2) Nitrite <=> Ammonia. Reaction R00787 (M446_3746), as in step 2 of reaction sequence 36.

[Reaction sequence 85 (genes listed for only part of it)]
1) D-Glyceraldehyde 3-phosphate <=> (5-Formylfuran-3-yl)methyl phosphate. (5-Formylfuran-3-yl)methyl phosphate + Orthophosphate + 2 H2O <=> 2 D-Glyceraldehyde 3-phosphate (R10935, EC 4.2.3.153). Catalysed by (5-formylfuran-3-yl)methyl phosphate synthase: M446_5015.
2) (5-Formylfuran-3-yl)methyl phosphate <=> [5-(Aminomethyl)furan-3-yl]methyl phosphate. Reaction R11038. No gene is listed for this step.
3) [5-(Aminomethyl)furan-3-yl]methyl phosphate <=> [5-(Aminomethyl)furan-3-yl]methyl diphosphate. [5-(Aminomethyl)furan-3-yl]methyl phosphate + ATP <=> [5-(Aminomethyl)furan-3-yl]methyl diphosphate + ADP (R11039, EC 2.7.4.31). Catalysed by 5-(aminomethyl)-3-furanmethanol phosphate kinase: M446_5016.
4) New starting compound: L-Tyrosine <=> Tyramine. L-Tyrosine <=> Tyramine + CO2 (R00736, EC 4.1.1.28). Catalysed by aromatic-L-amino-acid/L-tryptophan decarboxylase: M446_1957.
5) Tyramine <=> gamma-Glutamyltyramine. Reaction R10902. No gene is listed for this step.
6) [5-(Aminomethyl)furan-3-yl]methyl diphosphate + gamma-Glutamyltyramine <=> (4-{4-[2-(gamma-L-Glutamylamino)ethyl]phenoxymethyl}furan-2-yl)methanamine. [5-(Aminomethyl)furan-3-yl]methyl diphosphate + gamma-Glutamyltyramine <=> (4-{4-[2-(gamma-L-Glutamylamino)ethyl]phenoxymethyl}furan-2-yl)methanamine + Diphosphate (R11040, EC 2.5.1.131). Catalysed by (4-(4-[2-(gamma-L-glutamylamino)ethyl]phenoxymethyl)furan-2-yl)methanamine synthase: M446_5788.

[Reaction sequence 86 (genes listed for only part of it)]
1) L-Glutamate <=> 4-Aminobutanoate. Reaction R00261. No gene is listed for this step.
2) 4-Aminobutanoate <=> Succinate semialdehyde. 4-Aminobutanoate + Pyruvate <=> Succinate semialdehyde + L-Alanine (R10178, EC 2.6.1.96). Catalysed by 4-aminobutyrate---pyruvate transaminase: M446_3814.
3) Succinate semialdehyde <=> Succinate. Succinate semialdehyde + NAD+ + H2O <=> Succinate + NADH + H+ (R00713, EC 1.2.1.16). Catalysed by succinate-semialdehyde dehydrogenase / glutarate-semialdehyde dehydrogenase: M446_0786, M446_1176, M446_3846. Alternatively: Succinate semialdehyde + NADP+ + H2O <=> Succinate + NADPH + H+ (R00714, EC 1.2.1.16, 1.2.1.79). Catalysed by succinate-semialdehyde dehydrogenase / glutarate-semialdehyde dehydrogenase: M446_0786, M446_1176, M446_3846.

[Reaction sequence 87]
1) Dimethylallyl diphosphate + Isopentenyl diphosphate <=> Geranyl diphosphate. Dimethylallyl diphosphate + Isopentenyl diphosphate <=> Diphosphate + Geranyl diphosphate (R01658, EC 2.5.1.1). Catalysed by farnesyl diphosphate synthase: M446_6645; geranylgeranyl diphosphate synthase, type II: M446_3694.
2) Geranyl diphosphate + Isopentenyl diphosphate <=> trans,trans-Farnesyl diphosphate. Geranyl diphosphate + Isopentenyl diphosphate <=> Diphosphate + trans,trans-Farnesyl diphosphate (R02003, EC 2.5.1.10). Catalysed by farnesyl diphosphate synthase: M446_6645; geranylgeranyl diphosphate synthase, type II: M446_3694.
3) trans,trans-Farnesyl diphosphate + Isopentenyl diphosphate <=> Geranylgeranyl diphosphate. trans,trans-Farnesyl diphosphate + Isopentenyl diphosphate <=> Diphosphate + Geranylgeranyl diphosphate (R02061, EC 2.5.1.29). Catalysed by geranylgeranyl diphosphate synthase, type II: M446_3694.

[Reaction sequence 88 (genes listed for only part of it)]
1) L-Methionine <=> S-Adenosyl-L-methionine. Orthophosphate + Diphosphate + S-Adenosyl-L-methionine <=> ATP + L-Methionine + H2O (R00177, EC 2.5.1.6). Catalysed by S-adenosylmethionine synthetase: M446_5288.
2) S-Adenosyl-L-methionine <=> S-Adenosyl-L-homocysteine. S-Adenosyl-L-methionine + DNA cytosine <=> S-Adenosyl-L-homocysteine + 5-Methylcytosine in DNA (R04858, EC 2.1.1.37). Catalysed by DNA (cytosine-5)-methyltransferase 1: M446_1487, M446_1494.
3) S-Adenosyl-L-homocysteine <=> L-Homocysteine. S-Adenosyl-L-homocysteine + H2O <=> Adenosine + L-Homocysteine (R00192, EC 3.13.2.1). Catalysed by adenosylhomocysteinase: M446_0499.
4) L-Serine + L-Homocysteine <=> L-Cystathionine. Reaction R01290. No gene is listed for this step.

[Reaction sequence 89 (genes listed for only part of it)]
1) D-Ribulose 5-phosphate <=> D-Arabinose 5-phosphate. D-Arabinose 5-phosphate <=> D-Ribulose 5-phosphate (R01530, EC 5.3.1.13). Catalysed by arabinose-5-phosphate isomerase: M446_1995.
2) D-Arabinose 5-phosphate <=> 3-Deoxy-D-manno-octulosonate 8-phosphate. 3-Deoxy-D-manno-octulosonate 8-phosphate + Orthophosphate <=> Phosphoenolpyruvate + D-Arabinose 5-phosphate + H2O (R03254, EC 2.5.1.55). Catalysed by 2-dehydro-3-deoxyphosphooctonate aldolase (KDO 8-P synthase): M446_4766.
3) 3-Deoxy-D-manno-octulosonate 8-phosphate <=> 3-Deoxy-D-manno-octulosonate. Reaction R03350. No gene is listed for this step.
4) 3-Deoxy-D-manno-octulosonate <=> CMP-3-deoxy-D-manno-octulosonate. CTP + 3-Deoxy-D-manno-octulosonate <=> Diphosphate + CMP-3-deoxy-D-manno-octulosonate (R03351, EC 2.7.7.38). Catalysed by 3-deoxy-manno-octulosonate cytidylyltransferase (CMP-KDO synthetase): M446_1619.

[Reaction sequence 90 (genes listed for only part of it)]
1) Pyruvate <=> (R)-2-Methylmalate. Reaction R07399. No gene is listed for this step.
2) (R)-2-Methylmalate <=> 2-Methylmaleate. (R)-2-Methylmalate <=> 2-Methylmaleate + H2O (R03896, EC 4.2.1.35). Catalysed by 3-isopropylmalate/(R)-2-methylmalate dehydratase large subunit: M446_0819, M446_1938; 3-isopropylmalate/(R)-2-methylmalate dehydratase small subunit: M446_0040, M446_1939.
3) 2-Methylmaleate <=> D-erythro-3-Methylmalate. 2-Methylmaleate + H2O <=> D-erythro-3-Methylmalate (R03898, EC 4.2.1.35). Catalysed by 3-isopropylmalate/(R)-2-methylmalate dehydratase large subunit: M446_0819, M446_1938; 3-isopropylmalate/(R)-2-methylmalate dehydratase small subunit: M446_0040, M446_1939.
4) D-erythro-3-Methylmalate <=> 2-Oxobutanoate. 2-Oxobutanoate + CO2 + NADH + H+ <=> D-erythro-3-Methylmalate + NAD+ (R00994, EC 1.1.1.85). Catalysed by 3-isopropylmalate dehydrogenase: M446_6646.

[Reaction sequence 91 (genes listed for only part of it)]
1) Nicotinate <=> 6-Hydroxynicotinate. Nicotinate + H2O + 2 Ferricytochrome <=> 6-Hydroxynicotinate + 2 Ferrocytochrome + 2 H+ (R09473, EC 1.17.2.1). Catalysed by nicotinate dehydrogenase subunit A: M446_3138; nicotinate dehydrogenase subunit B: M446_3137.
2) 6-Hydroxynicotinate <=> 2,5-Dihydroxypyridine. Reaction R08764. No gene is listed for this step.
3) 2,5-Dihydroxypyridine <=> N-Formylmaleamic acid. Reaction R09125. No gene is listed for this step.
4) N-Formylmaleamic acid <=> Maleamate. Reaction R09126. No gene is listed for this step.
5) Maleamate <=> Maleic acid. Maleic acid + Ammonia <=> Maleamate + H2O (R03540, EC 3.5.1.107). Catalysed by maleamate amidohydrolase: M446_4677.
6) Maleic acid <=> Fumarate (R01087, EC 5.2.1.1). Catalysed by maleate isomerase: M446_0462.

[Reaction sequence 92 (genes listed for only part of it)]
1) Betaine <=> N,N-Dimethylglycine. Reaction R13016. No gene is listed for this step.
2) N,N-Dimethylglycine <=> Sarcosine. Reaction R01564 or R01565 or R13028. No gene is listed for this step.
3) Sarcosine <=> Glycine. Sarcosine + H2O + Oxygen <=> Glycine + Formaldehyde + Hydrogen peroxide (R00610, EC 1.5.3.1). Catalysed by sarcosine oxidase: M446_0118, M446_2677, M446_4751.
4) Glycine <=> L-Serine. Reaction R00945 (M446_3104, M446_5373), as in step 1 of reaction sequence 11.
5) L-Serine <=> Pyruvate. L-Serine <=> Pyruvate + Ammonia (R00220, EC 4.3.1.19). Catalysed by threonine dehydratase: M446_3288, M446_6836.

[Reaction sequence 93 (genes listed for only part of it)]
1) 5-(2-Hydroxyethyl)-4-methylthiazole <=> 4-Methyl-5-(2-phosphooxyethyl)thiazole. Reaction R04448. No gene is listed for this step.
2) New starting compound: 4-Amino-5-hydroxymethyl-2-methylpyrimidine <=> 4-Amino-2-methyl-5-(phosphooxymethyl)pyrimidine. ATP + 4-Amino-5-hydroxymethyl-2-methylpyrimidine <=> ADP + 4-Amino-2-methyl-5-(phosphooxymethyl)pyrimidine (R03471, EC 2.7.1.49). Catalysed by hydroxymethylpyrimidine/phosphomethylpyrimidine kinase: M446_4939.
3) 4-Amino-2-methyl-5-(phosphooxymethyl)pyrimidine <=> 4-Amino-5-hydroxymethyl-2-methylpyrimidine diphosphate. Reaction R04509 (M446_4939), as in step 7 of reaction sequence 76.
4) 4-Amino-5-hydroxymethyl-2-methylpyrimidine diphosphate + 4-Methyl-5-(2-phosphooxyethyl)thiazole <=> Thiamin monophosphate. 4-Amino-5-hydroxymethyl-2-methylpyrimidine diphosphate + 4-Methyl-5-(2-phosphooxyethyl)thiazole <=> Diphosphate + Thiamin monophosphate (R03223, EC 2.5.1.3). Catalysed by thiamine-phosphate pyrophosphorylase: M446_4940, M446_6005, M446_6768.

[Reaction sequence 94 (genes listed for only part of it)]
1) 1,6-Anhydro-N-acetyl-beta-muramate <=> N-Acetylmuramic acid 6-phosphate. ATP + 1,6-Anhydro-N-acetyl-beta-muramate + H2O <=> ADP + N-Acetylmuramic acid 6-phosphate (R12755, EC 2.7.1.170). Catalysed by anhydro-N-acetylmuramic acid kinase: M446_5840.
2) N-Acetylmuramic acid 6-phosphate <=> N-Acetylmuramate. Reaction R11785. No gene is listed for this step.
3) N-Acetylmuramate <=> N-Acetylmuramic acid alpha-1-phosphate. N-Acetylmuramate + ATP <=> N-Acetylmuramic acid alpha-1-phosphate + ADP (R11024, EC 2.7.1.221). Catalysed by N-acetylmuramate 1-kinase: M446_0493.
4) N-Acetylmuramic acid alpha-1-phosphate <=> UDP-N-acetylmuramate. N-Acetylmuramic acid alpha-1-phosphate + UTP <=> UDP-N-acetylmuramate + Diphosphate (R11025, EC 2.7.7.99). Catalysed by N-acetyl-alpha-D-muramate 1-phosphate uridylyltransferase: M446_0492.

[Reaction sequence 95 (genes listed for only part of it)]
1) L-Tyrosine <=> 3,4-Dihydroxy-L-phenylalanine. L-Tyrosine + Oxygen <=> 3,4-Dihydroxy-L-phenylalanine + H2O (R00731, EC 1.14.18.1). Catalysed by tyrosinase: M446_5336.
2) 3,4-Dihydroxy-L-phenylalanine <=> Dopamine. 3,4-Dihydroxy-L-phenylalanine <=> Dopamine + CO2 (R02080, EC 4.1.1.28). Catalysed by aromatic-L-amino-acid/L-tryptophan decarboxylase: M446_1957.
3) Dopamine <=> L-Noradrenaline. Reaction R02535. No gene is listed for this step.
4) L-Noradrenaline <=> L-Adrenaline. Reaction R02533. No gene is listed for this step.

[Reaction sequence 96]
1) Starch <=> D-Glucose 1-phosphate. Starch + Orthophosphate <=> Amylose + D-Glucose 1-phosphate (R02111, EC 2.4.1.1). Catalysed by glycogen phosphorylase: M446_3076; 4-alpha-glucanotransferase: M446_6809.
2) D-Glucose 1-phosphate <=> D-Glucose 6-phosphate (R08639, EC 5.4.2.2). Catalysed by phosphoglucomutase: M446_4649; phosphomannomutase / phosphoglucomutase: M446_5187.

[Reaction sequence 97 (genes listed for only part of it)]
1) Hydroxyproline <=> cis-4-Hydroxy-D-proline (R03296, EC 5.1.1.8). Catalysed by 4-hydroxyproline epimerase: M446_3463.
2) cis-4-Hydroxy-D-proline <=> 1-Pyrroline-4-hydroxy-2-carboxylate. Reaction R11428. No gene is listed for this step.
3) 1-Pyrroline-4-hydroxy-2-carboxylate <=> 2,5-Dioxopentanoate. 1-Pyrroline-4-hydroxy-2-carboxylate + H2O <=> 2,5-Dioxopentanoate + Ammonia (R02280, EC 3.5.4.22). Catalysed by 1-pyrroline-4-hydroxy-2-carboxylate deaminase: M446_3517, M446_5605.
4) 2,5-Dioxopentanoate <=> 2-Oxoglutarate. Reaction R00264. No gene is listed for this step.

[Reaction sequence 98 (genes listed for only part of it)]
1) S,S-Dimethyl-beta-propiothetin <=> 3-(Methylthio)propanoate. Reaction R10333. No gene is listed for this step.
2) 3-(Methylthio)propanoate <=> 3-(Methylthio)propanoyl-CoA. ATP + 3-(Methylthio)propanoate + CoA <=> AMP + Diphosphate + 3-(Methylthio)propanoyl-CoA (R10820, EC 6.2.1.44). Catalysed by 3-(methylthio)propionyl---CoA ligase: M446_2689, M446_2733, M446_7038.
3) 3-(Methylthio)propanoyl-CoA <=> 3-(Methylthio)acryloyl-CoA. 3-(Methylthio)propanoyl-CoA + Acceptor <=> 3-(Methylthio)acryloyl-CoA + Reduced acceptor (R11130, EC 1.3.99.41). Catalysed by 3-(methylsulfanyl)propanoyl-CoA dehydrogenase: M446_2370, M446_3278.
4) 3-(Methylthio)acryloyl-CoA <=> Methanethiol + Acetaldehyde. Reaction R10936. No gene is listed for this step.

[Further reactions]
  (25R)-3alpha,7alpha,12alpha-Trihydroxy-5beta-cholestan-26-oyl-CoA <=> (25S)-3alpha,7alpha,12alpha-Trihydroxy-5beta-cholestan-26-oyl-CoA (R08734, EC 5.1.99.4). Catalysed by alpha-methylacyl-CoA racemase: M446_3935.
  (25R)-3alpha,7alpha-Dihydroxy-5beta-cholestanoyl-CoA <=> (25S)-3alpha,7alpha-Dihydroxy-5beta-cholestanoyl-CoA (R08739, EC 5.1.99.4). Catalysed by alpha-methylacyl-CoA racemase: M446_3935.
  Catechol <=> 2-Hydroxymuconate semialdehyde. Catechol + Oxygen <=> 2-Hydroxymuconate semialdehyde (R00816, EC 1.13.11.2). Catalysed by catechol 2,3-dioxygenase: M446_4513.
  2-Hydroxymuconate <=> gamma-Oxalocrotonate (R03966, EC 5.3.2.6). Catalysed by 4-oxalocrotonate tautomerase: M446_5607.
  gamma-Oxalocrotonate <=> 2-Hydroxy-2,4-pentadienoate. gamma-Oxalocrotonate <=> 2-Hydroxy-2,4-pentadienoate + CO2 (R02602, EC 4.1.1.77). Catalysed by 2-oxo-3-hexenedioate decarboxylase: M446_1050.
  4-Methylcatechol <=> 2-Hydroxy-5-methyl-cis,cis-muconic semialdehyde. 4-Methylcatechol + Oxygen <=> 2-Hydroxy-5-methyl-cis,cis-muconic semialdehyde (R05295, EC 1.13.11.2). Catalysed by catechol 2,3-dioxygenase: M446_4513.
  2-Hydroxy-5-methyl-cis,cis-muconate <=> 2-Oxo-5-methyl-cis-muconate (R05389, EC 5.3.2.6). Catalysed by 4-oxalocrotonate tautomerase: M446_5607.
  2-Oxo-5-methyl-cis-muconate <=> 2-Hydroxy-cis-hex-2,4-dienoate. 2-Oxo-5-methyl-cis-muconate <=> 2-Hydroxy-cis-hex-2,4-dienoate + CO2 (R05374, EC 4.1.1.77). Catalysed by 2-oxo-3-hexenedioate decarboxylase: M446_1050.
  3-Oxo-OPC8-CoA <=> OPC6-CoA. OPC6-CoA + Acetyl-CoA <=> CoA + 3-Oxo-OPC8-CoA (R07891, EC 2.3.1.16). Catalysed by acetyl-CoA acyltransferase: M446_0235.
  3-Oxo-OPC6-CoA <=> OPC4-CoA. OPC4-CoA + Acetyl-CoA <=> CoA + 3-Oxo-OPC6-CoA (R07895, EC 2.3.1.16). Catalysed by acetyl-CoA acyltransferase: M446_0235.
  3-Oxo-OPC4-CoA <=> (+)-7-Isojasmonic acid CoA. (+)-7-Isojasmonic acid CoA + Acetyl-CoA <=> CoA + 3-Oxo-OPC4-CoA (R07899, EC 2.3.1.16). Catalysed by acetyl-CoA acyltransferase: M446_0235.
  L-Phenylalanine <=> trans-Cinnamate. L-Phenylalanine <=> trans-Cinnamate + Ammonia (R00697, EC 4.3.1.24). Catalysed by phenylalanine ammonia-lyase: M446_0175.
  2-Oxoglutarate + Acetyl-CoA <=> (R)-2-Hydroxybutane-1,2,4-tricarboxylate. Acetyl-CoA + H2O + 2-Oxoglutarate <=> (R)-2-Hydroxybutane-1,2,4-tricarboxylate + CoA (R00271, EC 2.3.3.14). Catalysed by homocitrate synthase NifV: M446_3580.
  2-Oxoglutarate <=> L-Glutamate. L-Glutamate + NADP+ + H2O <=> 2-Oxoglutarate + Ammonia + NADPH + H+ (R00248, EC 1.4.1.13). Catalysed by glutamate synthase (NADPH) large chain: M446_1812; glutamate synthase (NADPH) small chain: M446_1811.
  5'-Methylthioadenosine <=> S-Methyl-5-thio-D-ribose 1-phosphate. 5'-Methylthioadenosine + Orthophosphate <=> Adenine + S-Methyl-5-thio-D-ribose 1-phosphate (R01402, EC 2.4.2.28). Catalysed by 5'-methylthioadenosine phosphorylase: M446_6795; purine-nucleoside/S-methyl-5'-thioadenosine phosphorylase / adenosine deaminase: M446_3291.
  S-Methyl-5-thio-D-ribose 1-phosphate <=> S-Methyl-5-thio-D-ribulose 1-phosphate (R04420, EC 5.3.1.23). Catalysed by methylthioribose-1-phosphate isomerase: M446_6183.
  trans-Anhydromevalonate 5-phosphate <=> Isopentenyl phosphate. trans-Anhydromevalonate 5-phosphate <=> Isopentenyl phosphate + CO2 (R12895, EC 4.1.1.126). Catalysed by flavin prenyltransferase: M446_1308.
  Phosphoenolpyruvate <=> Pyruvate. ATP + Pyruvate <=> ADP + Phosphoenolpyruvate (R00200, EC 2.7.1.40). Catalysed by pyruvate kinase: M446_5207, M446_6176, M446_6782.
  (5S,6S)-6-Amino-5-hydroxycyclohexa-1,3-diene-1-carboxylate <=> (1R,6S)-6-Amino-5-oxocyclohex-2-ene-1-carboxylate (R09707, EC 5.3.3.17). Catalysed by trans-2,3-dihydro-3-hydroxyanthranilate isomerase: M446_1440.
  5-Methylphenazine-1-carboxylate <=> Pyocyanine. 5-Methylphenazine-1-carboxylate + NADH + Oxygen <=> Pyocyanine + NAD+ + CO2 + H2O (R11346, EC 1.14.13.218). Catalysed by 5-methylphenazine-1-carboxylate 1-monooxygenase: M446_3637.
  5-Oxopentanoate <=> Glutarate. 5-Oxopentanoate + NAD+ + H2O <=> Glutarate + NADH + H+ (R02401, EC 1.2.1.20). Catalysed by succinate-semialdehyde dehydrogenase / glutarate-semialdehyde dehydrogenase: M446_0786, M446_1176, M446_3846.
  Glutarate <=> Glutaryl-CoA. Glutarate + Succinyl-CoA <=> Glutaryl-CoA + Succinate (R13035, EC 2.8.3.-). Catalysed by glutaryl-CoA transferase: M446_1642.
  Glutaryl-CoA <=> Crotonoyl-CoA. Glutaryl-CoA + Electron-transferring flavoprotein <=> Crotonoyl-CoA + Reduced electron-transferring flavoprotein + CO2 (R02488, EC 1.3.8.6). Catalysed by glutaryl-CoA dehydrogenase: M446_1649.
  L-2-Aminoadipate 6-semialdehyde <=> L-2-Aminoadipate (R13037). Catalysed by L-aminoadipate-semialdehyde dehydrogenase: M446_3186.
  (R)-2-Hydroxyglutarate <=> 2-Oxoglutarate (R13036, EC 1.1.-.-). Catalysed by (R)-2-hydroxyglutarate dehydrogenase: M446_5622.
  D-Ribulose 1-phosphate <=> Glycerone phosphate. D-Ribulose 1-phosphate <=> Glycerone phosphate + Glycolaldehyde (R12696, EC 4.1.2.17). Catalysed by L-fuculose-phosphate aldolase: M446_2684.
  Demethylmenaquinol <=> Menaquinol. Demethylmenaquinol + S-Adenosyl-L-methionine <=> Menaquinol + S-Adenosyl-L-homocysteine (R09736, EC 2.1.1.163). Catalysed by demethylmenaquinone methyltransferase / 2-methoxy-6-polyprenyl-1,4-benzoquinol methylase: M446_6252.
  trans-Cinnamate <=> cis-3-(3-Carboxyethenyl)-3,5-cyclohexadiene-1,2-diol. trans-Cinnamate + Oxygen + NADH + H+ <=> cis-3-(3-Carboxyethenyl)-3,5-cyclohexadiene-1,2-diol + NAD+ (R06783, EC 1.14.12.19). Catalysed by 3-phenylpropionate/trans-cinnamate dioxygenase ferredoxin reductase component: M446_2274; 3-phenylpropionate/trans-cinnamate dioxygenase ferredoxin component: M446_5690.
  p-Tolualdehyde <=> Toluate. p-Tolualdehyde + NADP+ + H2O <=> Toluate + NADPH + H+ (R05289, EC 1.2.1.28). Catalysed by benzaldehyde dehydrogenase (NAD): M446_3479.
  2-Methylbenzaldehyde <=> o-Toluate. 2-Methylbenzaldehyde + NADP+ + H2O <=> o-Toluate + NADPH + H+ (R05663, EC 1.2.1.28). Catalysed by benzaldehyde dehydrogenase (NAD): M446_3479.
  3-Methylbenzaldehyde <=> m-Methylbenzoate. 3-Methylbenzaldehyde + NADP+ + H2O <=> m-Methylbenzoate + NADPH + H+ (R05664, EC 1.2.1.28). Catalysed by benzaldehyde dehydrogenase (NAD): M446_3479.
  5-Carboxy-2-pentenoyl-CoA <=> (3S)-3-Hydroxyadipyl-CoA. 5-Carboxy-2-pentenoyl-CoA + H2O <=> (3S)-3-Hydroxyadipyl-CoA (R06942, EC 4.2.1.17). Catalysed by enoyl-CoA hydratase: M446_4606; 3-hydroxyacyl-CoA dehydrogenase / enoyl-CoA hydratase / 3-hydroxybutyryl-CoA epimerase: M446_3281.
  (3S)-3-Hydroxyadipyl-CoA <=> 3-Oxoadipyl-CoA. (3S)-3-Hydroxyadipyl-CoA + NAD+ <=> 3-Oxoadipyl-CoA + NADH + H+ (R06941, EC 1.1.1.157, 1.1.1.35). Catalysed by 3-hydroxybutyryl-CoA dehydrogenase: M446_2005, M446_3297; 3-hydroxyacyl-CoA dehydrogenase / enoyl-CoA hydratase / 3-hydroxybutyryl-CoA epimerase: M446_3281.
  3-Oxoadipyl-CoA <=> Succinyl-CoA. Succinyl-CoA + Acetyl-CoA <=> CoA + 3-Oxoadipyl-CoA (R00829, EC 2.3.1.16). Catalysed by acetyl-CoA acyltransferase: M446_0235.
  Coproporphyrin III <=> Fe-coproporphyrin III. Fe-coproporphyrin III + 2 H+ <=> Coproporphyrin III + Fe2+ (R11329, EC 4.99.1.9). Catalysed by protoporphyrin/coproporphyrin ferrochelatase: M446_2579.
  (Z)-But-2-ene-1,2,3-tricarboxylate <=> (2S,3R)-3-Hydroxybutane-1,2,3-tricarboxylate. (2S,3R)-3-Hydroxybutane-1,2,3-tricarboxylate <=> (Z)-But-2-ene-1,2,3-tricarboxylate + H2O (R04425, EC 4.2.1.99). Catalysed by aconitate hydratase A / 2-methylisocitrate dehydratase: M446_3664.

This pathway is Metabolic pathways - Methylobacterium sp. 4-46.
KEGG pathway met01100
